One subsystem of Path2Models BMID000000141946, a genome-scale metabolic model of Spirochaeta caldaria (strain ATCC 51460 / DSM 7334 / H1): 22 reactions and 19 genes.
The model assigns no subsystems; reactions are grouped by the KEGG pathway of their KEGG reaction, so a group may be only a fragment of its pathway. Arrows are two-way because the pipeline did not curate directions.

reaction | equation | compartment | EC | gene rule | PMID
5,10-methylenetetrahydrofolate,NADPH:dUMP C-methyltransferase | H(+) + (6R)-5,10-methylenetetrahydrofolate + dUMP + NADPH ⇌ dTMP + NADP(+) + (6S)-5,6,7,8-tetrahydrofolate | intracellular | 2.1.1.148 | Spica_0046 or MetaCyc_GHIK_47_MONOMER | -
5,10-Methylenetetrahydrofolate:dUMP C-methyltransferase | (6R)-5,10-methylenetetrahydrofolate + dUMP ⇌ dTMP + dihydrofolate(2-) | intracellular | 2.1.1.45 | - | -
5,6,7,8-tetrahydrofolate:NADP+ oxidoreductase | H(+) + dihydrofolate(2-) + NADPH ⇌ NADP(+) + (6S)-5,6,7,8-tetrahydrofolate | intracellular | 1.5.1.3 | - | -
5-methyltetrahydrofolate:NADP+ oxidoreductase | H(+) + (6R)-5,10-methylenetetrahydrofolate + NADPH ⇌ 5-methyltetrahydrofolate(2-) + NADP(+) | intracellular | 1.5.1.20, 1.7.99.5 | Spica_2834 | -
5-Methyltetrahydrofolate:L-homocysteine S-methyltransferase | L-methionine zwitterion + (6S)-5,6,7,8-tetrahydrofolate ⇌ homocysteine zwitterion + 5-methyltetrahydrofolate(2-) | intracellular | 2.1.1.13, 2.1.1.14 | Spica_2832 or Spica_1013 or MetaCyc_GHIK_2892_MONOMER | -
5-methyltetrahydrofolate:NAD+ oxidoreductase | H(+) + NADH(2-) + (6R)-5,10-methylenetetrahydrofolate ⇌ 5-methyltetrahydrofolate(2-) + NAD(+) | intracellular | 1.5.1.20 | Spica_2834 or MetaCyc_GHIK_2894_MONOMER | -
5-methyltetrahydrofolate:ferredoxin oxidoreductase | 2 H(+) + 2 reduced ferredoxin + (6R)-5,10-methylenetetrahydrofolate ⇌ 2 oxidized ferredoxin + 5-methyltetrahydrofolate(2-) | intracellular | 1.5.7.1 | Spica_2834 or MetaCyc_GHIK_2894_MONOMER | -
Trimethylsulfonium:tetrahydrofolate N-methyltransferase | H(+) + 5-methyltetrahydrofolate(2-) + dimethyl sulfide ⇌ trimethylsulfonium + (6S)-5,6,7,8-tetrahydrofolate | intracellular | 2.1.1.19 | - | -
10-Formyltetrahydrofolate:5'-phosphoribosylglycinamide formyltransferase | H(+) + N(2)-formyl-N(1)-(5-phospho-D-ribosyl)glycinamide(2-) + (6S)-5,6,7,8-tetrahydrofolate ⇌ 10-formyltetrahydrofolate(2-) + N(1)-(5-phospho-D-ribosyl)glycinamide(1-) | intracellular | 2.1.2.2 | Spica_2416 or Spica_2417 or MetaCyc_GHIK_2473_MONOMER | -
10-Formyltetrahydrofolate:5'-phosphoribosyl-5-amino-4-imidazolecarboxamide formyltransferase | 10-formyltetrahydrofolate(2-) + 5-amino-1-(5-phospho-D-ribosyl)imidazole-4-carboxamide(2-) ⇌ 5-formamido-1-(5-phospho-D-ribosyl)imidazole-4-carboxamide(2-) + (6S)-5,6,7,8-tetrahydrofolate | intracellular | 2.1.2.3 | Spica_2417 or Spica_2416 or MetaCyc_GHIK_2474_MONOMER | -
5,10-Methylenetetrahydrofolate:glycine hydroxymethyltransferase | (6R)-5,10-methylenetetrahydrofolate + H2O + glycine ⇌ L-serine + (6S)-5,6,7,8-tetrahydrofolate | intracellular | 2.1.2.1 | Spica_0118 or Spica_2357 or MetaCyc_GHIK_119_MONOMER | -
S-aminomethyldihydrolipoylprotein:(6S)-tetrahydrofolate aminomethyltransferase (ammonia-forming) | NH4(+) + dihydrolipoylprotein + (6R)-5,10-methylenetetrahydrofolate ⇌ (6S)-5,6,7,8-tetrahydrofolate + S(8)-aminomethyldihydrolipoylprotein | intracellular | 2.1.2.10 | Spica_2357 or Spica_0118 | -
R04326 | H2O + N(1)-(5-phospho-D-ribosyl)glycinamide(1-) + (6R)-5,10-methenyltetrahydrofolate ⇌ 2 H(+) + N(2)-formyl-N(1)-(5-phospho-D-ribosyl)glycinamide(2-) + (6S)-5,6,7,8-tetrahydrofolate | intracellular | 2.1.2.2 | Spica_2416 | -
10-Formyltetrahydrofolate:L-methionyl-tRNA N-formyltransferase | (6S)-5,6,7,8-tetrahydrofolate + N-formylmethionyl-tRNA(fMet) ⇌ 10-formyltetrahydrofolate(2-) + Met-tRNA(Met) | intracellular | 2.1.2.9 | Spica_2333 | -
5,10-Methenyltetrahydrofolate 5-hydrolase (decyclizing) | H2O + (6R)-5,10-methenyltetrahydrofolate ⇌ H(+) + 10-formyltetrahydrofolate(2-) | intracellular | 3.5.4.9, 6.3.4.3 | Spica_1133 or MetaCyc_GHIK_1171_MONOMER | -
Formate:tetrahydrofolate ligase (ADP-forming) | ATP + formate + (6S)-5,6,7,8-tetrahydrofolate ⇌ 10-formyltetrahydrofolate(2-) + ADP + phosphate | intracellular | 3.5.4.9, 6.3.4.3 | Spica_2416 or Spica_2417 or MetaCyc_GHIK_2555_MONOMER | -
10-Formyltetrahydrofolate amidohydrolase | H2O + 10-formyltetrahydrofolate(2-) ⇌ H(+) + formate + (6S)-5,6,7,8-tetrahydrofolate | intracellular | 3.5.1.10 | - | -
5,10-Methylenetetrahydrofolate:D-alanine 2-hydroxymethyltransferase | D-alanine zwitterion + (6R)-5,10-methylenetetrahydrofolate + H2O ⇌ 2-methylserine zwitterion + (6S)-5,6,7,8-tetrahydrofolate | intracellular | 2.1.2.7 | Spica_0118 or Spica_2357 | -
5,10-methylenetetrahydrofolate:NAD+ oxidoreductase | (6R)-5,10-methylenetetrahydrofolate + NAD(+) ⇌ NADH(2-) + (6R)-5,10-methenyltetrahydrofolate | intracellular | 1.5.1.15, 1.5.1.5 | Spica_1133 or MetaCyc_GHIK_1171_MONOMER | -
5,10-methylenetetrahydrofolate:NADP+ oxidoreductase | (6R)-5,10-methylenetetrahydrofolate + NADP(+) ⇌ (6R)-5,10-methenyltetrahydrofolate + NADPH | intracellular | 1.5.1.5 | Spica_1133 or MetaCyc_GHIK_1171_MONOMER | -
5-Formyltetrahydrofolate cyclo-ligase (ADP-forming) | H(+) + ATP + 5-Formyltetrahydrofolate ⇌ H(+) + (6R)-5,10-methenyltetrahydrofolate + ADP + phosphate | intracellular | 6.3.3.2 | Spica_2289 | -
S-Aminomethyldihydrolipoylprotein:(6S)-tetrahydrofolate aminomethyltransferase (ammonia-forming) | H2O + (6R)-5,10-methenyltetrahydrofolate ⇌ H(+) + 5-Formyltetrahydrofolate | intracellular | 2.1.2.10 | Spica_2357 | -

Genes: Spica_2416, Spica_2417, MetaCyc_GHIK_2473_MONOMER, MetaCyc_GHIK_2474_MONOMER, Spica_0046, MetaCyc_GHIK_47_MONOMER, Spica_0118, Spica_2357, MetaCyc_GHIK_119_MONOMER, Spica_2832, Spica_1013, MetaCyc_GHIK_2892_MONOMER, Spica_2834, MetaCyc_GHIK_2894_MONOMER, Spica_1133, MetaCyc_GHIK_1171_MONOMER, Spica_2289, Spica_2333, MetaCyc_GHIK_2555_MONOMER

Subsystem: One carbon pool by folate